Organism: Saccharomyces cerevisiae S288C
Source: YMDB

## Reactions of these enzymes among the pathway's metabolites
1. PA(10:0/14:1(11Z)) + Hydrogen Ion + Cytidine triphosphate => Pyrophosphate + CDP-DG(10:0/14:1(11Z)); enzyme: Phosphatidate cytidylyltransferase (CDS1), Phosphatidate cytidylyltransferase, mitochondrial (TAM41)
2. CDP-DG(10:0/14:1(11Z)) + Glycerol 3-phosphate => PGP(16:0/16:0) + Hydrogen Ion + Cytidine monophosphate; enzyme: CDP-diacylglycerol--glycerol-3-phosphate 3-phosphatidyltransferase (PGS1)
3. PGP(16:0/16:0) + water => phosphate + PG(16:0/16:0); enzyme: Phosphatidylglycerophosphatase GEP4, mitochondrial (GEP4)
4. PG(16:0/16:0) + CDP-DG(24:1(11Z)/24:1(11Z)) => Cytidine monophosphate + Hydrogen Ion + CL(10:0/14:1(11Z)/24:1(11Z)/24:1(11Z)); enzyme: Cardiolipin synthase (CRD1)
5. CL(10:0/14:1(11Z)/24:1(11Z)/24:1(11Z)) => 1-MLCL(0:0/16:0/16:0/16:0); enzyme: Cld1p (N1P9W4)
6. 2-MLCL(16:0/16:0/16:0/0:0) => CL(10:0/14:1(11Z)/24:1(11Z)/24:1(11Z)); enzyme: Taz1p (N1NWI7)

## Proteins
Probable 1-acyl-sn-glycerol-3-phosphate acyltransferase (SLC1, YDL052C, P33333); Glycerol-3-phosphate O-acyltransferase 1 (GPT1, YBL011W, P32784); Glycerol-3-phosphate O-acyltransferase 2 (GPT2, YKR067W, P36148); Lysophospholipid acyltransferase (ALE1, YOR175C, Q08548); CDP-diacylglycerol--glycerol-3-phosphate 3-phosphatidyltransferase (PGS1, YCL004W, P25578); Phosphatidate cytidylyltransferase (CDS1, YBR029C, P38221); Cardiolipin synthase (CRD1, YDL142C, Q07560); Lipase 5 (TGL5, YOR081C, Q12043); Lipase 4 (TGL4, YKR089C, P36165); Phosphatidylglycerophosphatase GEP4, mitochondrial (GEP4, YHR100C, P38812); Taz1p (N1NWI7); Cld1p (N1P9W4); Mitochondrial distribution and morphology protein 35 (MDM35, YKL053C-A, O60200); Mitochondrial distribution and morphology protein 10 (MDM10, YAL010C, P18409); Maintenance of mitochondrial morphology protein 1 (MMM1, YLL006W, P41800); Mitochondrial distribution and morphology protein 34 (MDM34, YGL219C, P53083); Phosphatidate cytidylyltransferase, mitochondrial (TAM41, YGR046W, P53230); Protein UPS1, mitochondrial (UPS1, YLR193C, Q05776); Lysophosphatidic acid:oleoyl-CoA acyltransferase 1 (LOA1, YPR139C, Q06508); Mitochondrial distribution and morphology protein 12 (MDM12, YOL009C, Q92328)

## Metabolites
Coenzyme A; Glycerol 3-phosphate; Pyrophosphate; LPA(16:0/0:0); Cytidine triphosphate; Palmityl-CoA; Dihydroxyacetone phosphate; Cytidine monophosphate; NADPH; NADP; hexadec-2-enoyl-CoA; palmitoyl-CoA; hydron; water; phosphate; PA(16:0/16:1(9Z)); CL(10:0/14:1(11Z)/24:1(11Z)/24:1(11Z)); 1-MLCL(0:0/16:0/16:0/16:0); 2-MLCL(16:0/16:0/16:0/0:0); CDP-DG(10:0/14:1(11Z)); CDP-DG(24:1(11Z)/24:1(11Z)); PA(10:0/14:1(11Z)); PGP(16:0/16:0); PG(16:0/16:0); Glycerone phosphate

Pathway: Cardiolipin Biosynthesis CL(10:0/14:1(11Z)/24:1(11Z)/24:1(11Z)) (PW004507)